Glycolysis / Gluconeogenesis in Clostridium sp. CAG:169
Subsystem of 1262778.0 (lanl/friendlyNets), a genome-scale metabolic model of Clostridium sp. CAG:169. It holds 9 reactions and 10 genes.
The model file names no subsystems; reactions are grouped by the subsystem or pathway that their identifiers have in BiGG, VMH, KEGG or MetaCyc, so a group may be only a fragment of its pathway.

reaction | equation | compartment | EC | gene rule | PMID
ATP:pyruvate 2-O-phosphotransferase | ATP + Pyruvate -> ADP + Phosphoenolpyruvate + H+ | cytosol | 2.7.1.40 | CDA61119.1 | -
2-phospho-D-glycerate hydro-lyase (phosphoenolpyruvate-forming) | 2-Phospho-D-glycerate <-> H2O + Phosphoenolpyruvate | cytosol | 4.2.1.11 | CDA62427.1 | -
D-Glyceraldehyde-3-phosphate:NAD+ oxidoreductase(phosphorylating) | Glyceraldehyde3-phosphate + NAD + Phosphate <-> 1,3-Bisphospho-D-glycerate + NADH + H+ | cytosol | 1.2.1.12, 1.2.1.59 | CDA61968.1 | -
ATP:3-phospho-D-glycerate 1-phosphotransferase | 3-Phosphoglycerate + ATP <-> ADP + 1,3-Bisphospho-D-glycerate | cytosol | 2.7.2.3 | CDA62640.1 | -
beta-D-Glucose 6-phosphate ketol-isomerase | beta-D-Glucose 6-phosphate <-> D-fructose-6-phosphate | cytosol | 5.3.1.9 | CDA61507.1 | -
D-glyceraldehyde-3-phosphate aldose-ketose-isomerase | Glyceraldehyde3-phosphate <-> Glycerone-phosphate | cytosol | 5.3.1.1 | CDA62644.1 | -
2-Phospho-D-glycerate 2,3-phosphomutase | 2-Phospho-D-glycerate <-> 3-Phosphoglycerate | cytosol | 5.4.2.1, 5.4.2.11, 5.4.2.12 | CDA61540.1 or CDA61894.1 | -
Ethanol:NAD+ oxidoreductase | Ethanol + NAD <-> NADH + H+ + Acetaldehyde | cytosol | 1.1.1.1, 1.1.1.71 | CDA61569.1 | -
D-glucose 1-epimerase | D-Glucose <-> beta-D-Glucose | cytosol | 5.1.3.3 | CDA61077.1 | -